One subsystem of SRR9205961.asm1 (Gibbons-Lab/2021_microbiome_course_data), a genome-scale metabolic model of an organism or community that the file does not name: 21 reactions and 15 genes.
The model file names no subsystems; reactions are grouped by the subsystem or pathway that their identifiers have in BiGG, VMH, KEGG or MetaCyc, so a group may be only a fragment of its pathway.

1. Allantoate amidinohydrolase  reversible, EC 3.5.3.4
   Allantoate + H2O ⇌ (-)-Ureidoglycolate + Urea  (cytosol)

2. N-Formyl-L-glutamate amidohydrolase, EC 3.5.1.68
   N-Formyl-L-glutamate + H2O → Formate + L-Glutamate + H+  (cytosol)

3. Histidinol-phosphate transaminase, EC 2.6.1.9
   L-Glutamate + 3-(Imidazol-4-yl)-2-oxopropyl phosphate → 2-Oxoglutarate + L-Histidinol phosphate  (cytosol)
   Genes: k141_30_30

4. Histidinol-phosphatase, EC 3.1.3.15
   H2O + L-Histidinol phosphate → L-Histidinol + Phosphate  (cytosol)
   Genes: k141_30_31 or k141_55_19

5. Histidinol dehydrogenase, cytosol, EC 1.1.1.23
   H2O + L-Histidinol + 2 NAD+ → 3 H+ + L-Histidine + 2 NADH  (cytosol)
   Genes: k141_30_29

6. Histidase r, EC 4.3.1.3
   L-Histidine → Ammonium + Urocanate  (cytosol)
   Genes: k141_45_15

7. Urocanase, EC 4.2.1.49
   H2O + Urocanate → 4-Imidazolone-5-propanoate  (cytosol)
   Genes: k141_45_14

8. 4 Imidazolone 5 propanoate propionase
   4-Imidazolone-5-propanoate + H2O → N-Formimino-L-glutamate  (cytosol)
   Genes: k141_45_16

9. N Formimino L glutamate formiminohydrolase
   H2O + N-Formimino-L-glutamate → Formamide + L-Glutamate  (cytosol)

10. Imidazolonepropionase, EC 3.5.2.7
   4-Imidazolone-5-propanoate + H2O → N-Formimidoyl-L-glutamate  (cytosol)
   Genes: k141_45_16

11. Formimidoyltransferase cyclodeaminase, EC 2.1.2.5, 4.3.1.4
   N-Formimidoyl-L-glutamate + 5,6,7,8-Tetrahydrofolate → 5-Formiminotetrahydrofolate + L-Glutamate  (cytosol)
   Genes: k141_45_13

12. Histidinol dehydrogenase, EC 1.1.1.23
   H2O + L-Histidinol + 2 NAD+ → 3 H+ + L-Histidine + 2 NADH  (cytosol)
   Genes: k141_30_29

13. Histidinol dehydrogenase step (Histidinal forming)
   L-Histidinol + NAD+ ⇌ H+ + L-histidinal + NADH  (cytosol)
   Genes: k141_30_29

14. Histidinol dehydrogenase (histidine forming)
   H2O + L-histidinal + NAD+ → 2 H+ + L-Histidine + NADH  (cytosol)
   Genes: k141_30_29

15. Phosphoribosylpyrophosphate synthetase, EC 2.7.6.1
   ATP + Alpha-D-Ribose 5-phosphate ⇌ AMP + H+ + 5-Phospho-alpha-D-ribose 1-diphosphate  (cytosol)
   Genes: k141_66_34

16. ATP phosphoribosyltransferase, EC 2.4.2.17
   ATP + 5-Phospho-alpha-D-ribose 1-diphosphate → Diphosphate + 1-(5-Phosphoribosyl)-ATP  (cytosol)
   Genes: k141_30_28

17. Phosphoribosyl-ATP pyrophosphatase, EC 3.6.1.31
   H2O + 1-(5-Phosphoribosyl)-ATP → H+ + Diphosphate + 1-(5-Phosphoribosyl)-AMP  (cytosol)
   Genes: k141_30_29 or k141_30_35 or k141_55_63

18. Phosphoribosyl-AMP cyclohydrolase, EC 3.5.4.19
   H2O + 1-(5-Phosphoribosyl)-AMP → 1-(5-Phosphoribosyl)-5-[(5-phosphoribosylamino)methylideneamino]imidazole-4-carboxamide  (cytosol)
   Genes: k141_30_29 or k141_30_35

19. 1-(5-phosphoribosyl)-5-[(5-phosphoribosylamino)methylideneamino)imidazole-4-carboxamide isomerase, EC 5.3.1.16
   1-(5-Phosphoribosyl)-5-[(5-phosphoribosylamino)methylideneamino]imidazole-4-carboxamide ⇌ 5-[(5-phospho-1-deoxyribulos-1-ylamino)methylideneamino]-1-(5-phosphoribosyl)imidazole-4-carboxamide  (cytosol)
   Genes: k141_30_33 or k141_30_34

20. Imidazole-glycerol-3-phosphate synthase, EC 2.4.2.-, 4.1.3.-
   L-Glutamine + 5-[(5-phospho-1-deoxyribulos-1-ylamino)methylideneamino]-1-(5-phosphoribosyl)imidazole-4-carboxamide → 5-Amino-1-(5-Phospho-D-ribosyl)imidazole-4-carboxamide + D-erythro-1-(Imidazol-4-yl)glycerol 3-phosphate + L-Glutamate + H+  (cytosol)
   Genes: k141_30_32 or k141_30_34 or (k141_30_32 and k141_30_34)

21. Imidazoleglycerol-phosphate dehydratase, EC 4.2.1.19
   D-erythro-1-(Imidazol-4-yl)glycerol 3-phosphate → H2O + 3-(Imidazol-4-yl)-2-oxopropyl phosphate  (cytosol)
   Genes: k141_30_31

Subsystem: Histidine metabolism